One carbon pool by folate in Clostridium acetobutylicum EA 2018
Subsystem of Clostridium_acetobutylicum_EA_2018_SEED_model (marcelo-nd/bacarena_DF), a genome-scale metabolic model of Clostridium acetobutylicum EA 2018. It holds 12 reactions and 8 genes.
The model file names no subsystems; reactions are grouped by the subsystem or pathway that their identifiers have in BiGG, VMH, KEGG or MetaCyc, so a group may be only a fragment of its pathway.

- NADP + 5-Methyltetrahydrofolate <=> NADPH + H+ + 5-10-Methylenetetrahydrofolate in the cytosol_0. 5-methyltetrahydrofolate:NADP+ oxidoreductase (EC 1.5.1.20), encoded by fig|863638.3.peg.308.
- NADP + 5-10-Methylenetetrahydrofolate <=> NADPH + 5-10-Methenyltetrahydrofolate in the cytosol_0. 5,10-methylenetetrahydrofolate:NADP+ oxidoreductase (EC 1.5.1.5), encoded by fig|863638.3.peg.2130 and fig|863638.3.peg.2130.
- H2O + 5-10-Methenyltetrahydrofolate <=> H+ + 10-Formyltetrahydrofolate in the cytosol_0. 5,10-Methenyltetrahydrofolate 5-hydrolase(decyclizing) (EC 3.5.4.9), encoded by fig|863638.3.peg.3236 or (fig|863638.3.peg.2130 and fig|863638.3.peg.2130).
- ATP + Formate + Tetrahydrofolate <=> ADP + Phosphate + 10-Formyltetrahydrofolate in the cytosol_0. Formate:tetrahydrofolate ligase (ADP-forming) (EC 6.3.4.3), encoded by fig|863638.3.peg.3236.
- NH3 + 5-10-Methenyltetrahydrofolate => 2 H+ + 5-Formiminotetrahydrofolate in the cytosol_0. 5-Formiminotetrahydrofolate ammonia-lyase (cyclizing) (EC 4.3.1.4), encoded by fig|863638.3.peg.2352.
- 2 H+ + Tetrahydrofolate + N-Formyl-GAR <=> H2O + 5-10-Methenyltetrahydrofolate + GAR in the cytosol_0. rxn03005 (EC 2.1.2.2), encoded by fig|863638.3.peg.1436.
- H2O + 5-10-Methenyltetrahydrofolate <=> H+ + 5-Formyltetrahydrofolate in the cytosol_0. S Aminomethyldihydrolipoylprotein 6S tetrahydrofolate aminomethyltransferase ammonia forming (EC 2.1.2.10), encoded by fig|863638.3.peg.1436.
- L-Glutamate + 5-Formyltetrahydrofolate <=> H+ + Tetrahydrofolate + N-Formyl-L-glutamate in the cytosol_0. 5-Formyltetrahydrofolate:L-glutamate N-formiminotransferase (EC 2.1.2.5), encoded by fig|863638.3.peg.1764.
- NADP + Tetrahydrofolate <=> NADPH + H+ + Dihydrofolate in the cytosol_0. 5,6,7,8-Tetrahydrofolate:NADP+ oxidoreductase (EC 1.5.1.3), encoded by fig|863638.3.peg.3040.
- NADP + Dihydrofolate <=> NADPH + H+ + Folate in the cytosol_0. Dihydrofolate:NADP+ oxidoreductase (EC 1.5.1.3), encoded by fig|863638.3.peg.3040.
- ATP + 5-Formyltetrahydrofolate => ADP + Phosphate + 5-10-Methenyltetrahydrofolate in the cytosol_0. 5-Formyltetrahydrofolate cyclo-ligase (ADP-forming) (EC 6.3.3.2), encoded by fig|863638.3.peg.1127.
- NAD + 5-Methyltetrahydrofolate <=> NADH + H+ + 5-10-Methylenetetrahydrofolate in the cytosol_0. 5-methyltetrahydrofolate:NAD+ oxidoreductase (EC 1.5.1.20), encoded by fig|863638.3.peg.308.